One subsystem of Clostridium difficile 630 (csbl/Jenior_CdifficileGENRE_2021), a genome-scale metabolic model of Clostridioides difficile 630: 15 reactions and 12 genes.
The model file names no subsystems; reactions are grouped by the subsystem or pathway that their identifiers have in BiGG, VMH, KEGG or MetaCyc, so a group may be only a fragment of its pathway.

1. (1S,2R)-1-C-(indol-3-yl)glycerol 3-phosphate D-glyceraldehyde-3-phosphate-lyase, EC 4.1.2.8, 4.2.1.20
   Indoleglycerol phosphate <=> Glyceraldehyde3-phosphate + indol  (cytosol)
   Genes: 272563_._8_._peg_._3582

2. L-serine hydro-lyase (adding indole; L-tryptophan-forming), EC 4.2.1.122, 4.2.1.20
   L-Serine + indol => H2O + L-Tryptophan  (cytosol)
   Genes: 272563_._8_._peg_._3582

3. ATP:shikimate 3-phosphotransferase, EC 2.7.1.71
   ATP + Shikimate => ADP + H+ + 3-phosphoshikimate  (cytosol)
   Genes: 272563_._8_._peg_._1929

4. Phosphoenolpyruvate:3-phosphoshikimate 5-O-(1-carboxyvinyl)-transferase, EC 2.5.1.19
   Phosphoenolpyruvate + 3-phosphoshikimate <=> Phosphate + 5-O--1-Carboxyvinyl-3-phosphoshikimate  (cytosol)

5. 5-O-(1-Carboxyvinyl)-3-phosphoshikimate phosphate-lyase (chorismate-forming), EC 4.2.3.5
   5-O--1-Carboxyvinyl-3-phosphoshikimate => Phosphate + Chorismate  (cytosol)
   Genes: 272563_._8_._peg_._1926

6. Chorismate pyruvatemutase, EC 5.4.99.5
   Chorismate => Prephenate  (cytosol)

7. Prephenate:NAD+ oxidoreductase(decarboxylating), EC 1.3.1.12
   NAD + Prephenate => NADH + CO2 + p-hydroxyphenylpyruvate  (cytosol)
   Genes: 272563_._8_._peg_._1930

8. Prephenate:NADP+ oxidoreductase(decarboxylating), EC 1.3.1.13
   NADP + Prephenate => NADPH + CO2 + p-hydroxyphenylpyruvate  (cytosol)
   Genes: 272563_._8_._peg_._1930

9. prephenate hydro-lyase (decarboxylating; phenylpyruvate-forming), EC 4.2.1.51, 4.2.1.91
   H+ + Prephenate => H2O + CO2 + Phenylpyruvate  (cytosol)

10. L-arogenate:2-oxoglutarate aminotransferase, EC 2.6.1.57, 2.6.1.78
   Oxaloacetate + Pretyrosine <=> L-Aspartate + Prephenate  (cytosol)

11. Shikimate:NADP+ 3-oxidoreductase, EC 1.1.1.25, 1.1.1.282
   NADP + Shikimate <=> NADPH + H+ + 3-Dehydroshikimate  (cytosol)
   Genes: 272563_._8_._peg_._1928 or 272563_._8_._peg_._2833

12. L-arogenate hydro-lyase (decarboxylating; L-phenylalanine-forming), EC 4.2.1.51, 4.2.1.91
   H+ + Pretyrosine => H2O + CO2 + L-Phenylalanine  (cytosol)
   Genes: 272563_._8_._peg_._1109 or 272563_._8_._peg_._837

13. Phosphoenolpyruvate:D-erythrose-4-phosphate C-(1-carboxyvinyl)transferase (phosphate hydrolysing, 2-carboxy-2-oxoethyl-forming), EC 2.5.1.54, 4.1.2.15
   H2O + Phosphoenolpyruvate + D-Erythrose4-phosphate => Phosphate + DAHP  (cytosol)
   Genes: 272563_._8_._peg_._1525 or 272563_._8_._peg_._1923

14. 2-Dehydro-3-deoxy-D-arabino-heptonate 7-phosphate phosphate-lyase (cyclyzing), EC 4.2.3.4
   DAHP => Phosphate + 5-Dehydroquinate  (cytosol)
   Genes: 272563_._8_._peg_._1924

15. 3-Dehydroquinate hydro-lyase, EC 4.2.1.10
   5-Dehydroquinate => H2O + 3-Dehydroshikimate  (cytosol)
   Genes: 272563_._8_._peg_._2333

Genes: 272563_._8_._peg_._3582, 272563_._8_._peg_._1929, 272563_._8_._peg_._1930, 272563_._8_._peg_._1924, 272563_._8_._peg_._1928, 272563_._8_._peg_._2833, 272563_._8_._peg_._1926, 272563_._8_._peg_._1109, 272563_._8_._peg_._837, 272563_._8_._peg_._2333, 272563_._8_._peg_._1525, 272563_._8_._peg_._1923

Subsystem: Phenylalanine, tyrosine and tryptophan biosynthesis